1496.6007.PATRIC.KEGGprot.bhi (csbl/cdifficile_diet_interactions): Lysine degradation
Organism: an organism or community that the file does not name
4 reactions and 4 genes.
The model file names no subsystems; reactions are grouped by the subsystem or pathway that their identifiers have in BiGG, VMH, KEGG or MetaCyc, so a group may be only a fragment of its pathway.
Gene identifiers with a prefix, such as tli:Tlie_1391, appear to be sequence matches in KEGG and can belong to other species.

1. L-Lysine 2,3-aminomutase, EC 5.4.3.2
   L-Lysine <-> L-beta-Lysine  (cytosol)
   Genes: tli:Tlie_1391

2. 2,5-Diaminohexanoate:NAD+ oxidoreductase (deaminating), EC 1.4.1.12
   2,5-Diaminohexanoate + H2O + NAD <-> 2-Amino-5-oxohexanoate + NADH + NH3 + H+  (cytosol)
   Genes: cdf:CD630_04420

3. 2,5-Diaminohexanoate:NADP+ oxidoreductase (deaminating), EC 1.4.1.12
   H2O + NADP + 2,5-Diaminohexanoate <-> NADPH + NH3 + H+ + 2-Amino-5-oxohexanoate  (cytosol)
   Genes: cdf:CD630_04420

4. Butanoyl-CoA:acetoacetate CoA-transferase, EC 2.8.3.9
   Butyryl-CoA + Acetoacetate <-> Butyrate + Acetoacetyl-CoA  (cytosol)
   Genes: cdc:CD196_2518 or cdf:CD630_26780

Genes: tli:Tlie_1391, cdf:CD630_04420, cdc:CD196_2518, cdf:CD630_26780